Oscillatoria-nigro-viridis (paromita98/RECONSTRUCTION-OF-GENOME-SCALE-METABOLIC-MODEL): glycolate and glyoxylate degradation III
Organism: an organism or community that the file does not name
3 reactions and 2 genes.

reaction | equation | compartment | EC | gene rule | PMID
Glycolate oxidase | Glycolate + Ubiquinone-8 -> Glyoxalate + Ubiquinol-8 | cytosol | 1.1.99.14 | NC_019729_1_5627731_5629074 and NC_019729_1_765682_764438 | -
Glycolate:(FAD) 2-oxidoreductase | H+ + FAD + Glycolate -> Glyoxalate + FADH2 | cytosol | 1.1.99.14 | NC_019729_1_5627731_5629074 and NC_019729_1_765682_764438 | -
Glycolate dehydrogenase (NAD) | NAD + Glycolate -> H+ + Glyoxalate + NADH | cytosol | 1.1.99.14 | NC_019729_1_5627731_5629074 and NC_019729_1_765682_764438 | -